A KEGG organism pathway
Organism: Streptococcus pyogenes MGAS15252 (serotype M59) (Prokaryotes > Bacteria > Bacilli > Streptococcus)
Derived from the reference map by orthology, which does not show that the pathway is active here.

Interactions and regulation (reference wiring, genes placed by orthology):
- Bacitracin/Ramoplanin A2/Vancomycin is linked to MGAS15252_1229 [liaS] (relation type not given).
- MGAS15252_1229 [liaS] activates MGAS15252_1228 [liaR] by phosphorylation.
- MGAS15252_1228 [liaR] induces expression of MGAS15252_1229 [liaS] and MGAS15252_1228 [liaR].
- vicK activates vicR by phosphorylation.
- ciaH inhibits ciaR.
- ciaR induces expression of ciaR and ciaH.
- covS activates covR by phosphorylation.
- ihk activates irr by phosphorylation.
- fasB/fasC/MGAS15252_1203 [agrC] activates fasA by phosphorylation.
- yesM/MGAS15252_1191 [yesM] activates yesN/MGAS15252_0811 [yesN]/MGAS15252_1190 [yesN] by phosphorylation.

Genes:
- pstS (MGAS15252_0952): Phosphate ABC transporter substrate-binding lipoprotein, PstS [K02040]
- htrA (MGAS15252_1757): DegP-like protease/chaperone HtrA [K04771; EC 3.4.21.107]
- vicK (MGAS15252_0465): TCS signal transduction sensor kinase VicK [K07652; EC 2.7.13.3]
- vicR (MGAS15252_0464): TCS signal transduction response regulator VicR [K07668]
- dnaA (MGAS15252_0001): chromosomal replication initiator protein DnaA [K02313]
- dltA (MGAS15252_1011): D-alanine--poly(phosphoribitol) ligase subunit (1) DltA [K03367; EC 6.1.1.13]
- dltB (MGAS15252_1010): D-alanyl transfer protein DltB [K03739]
- dltC (MGAS15252_1009): D-alanine--poly(phosphoribitol) ligase subunit (2) DltC [K14188; EC 6.1.1.13]
- dltD (MGAS15252_1008): poly(glycerophosphate chain) D-alanine transfer protein DltD [K03740]
- ciaH (MGAS15252_0944): TCS signal transduction sensor histidine kinase, CiaH [K14982; EC 2.7.13.3]
- ciaR (MGAS15252_0945): TCS signal transduction response regulator, CiaR [K14983]
- vanY (MGAS15252_1348): D-alanyl-D-alanine carboxypeptidase VanY [K07260; EC 3.4.17.14]
- covS (MGAS15252_0311): TCS signal transduction sensory histidine kinase CovS/CsrS [K18940; EC 2.7.13.3]
- covR (MGAS15252_0310): TCS signal transduction response regulator CovR/CsrR [K18941]
- ihk (MGAS15252_1566): TCS signal transduction sensor histidine kinase Ihk [K18986; EC 2.7.13.3]
- irr (MGAS15252_1567): TCS signal tranduction response regulator Irr [K18987]
- citC (MGAS15252_0908): Citrate lyase ligase, CitC [K01910; EC 6.2.1.22]
- citD (MGAS15252_0903): Citrate lyase gamma chain, CitD [K01646]
- citE (MGAS15252_0904): Citrate lyase beta chain, CitE [K01644; EC 4.1.3.34]
- citF (MGAS15252_0905): Citrate lyase alpha chain, CitF [K01643; EC 2.8.3.10]
- citX (MGAS15252_0906): Apo-citrate lyase phosphoribosyl-dephospho-CoA transferase, CitX [K05964; EC 2.7.7.61]
- citG (MGAS15252_0896): Triphosphoribosyl-dephospho-CoA synthase, CitG [K05966; EC 2.4.2.52]
- MGAS15252_0835: NAD-dependent malic enzyme [K00027; EC 1.1.1.38]
- malP (MGAS15252_0834): malate Na(+) symporter MalP [K11616]
- fasB (MGAS15252_0231): TCS signal transduction sensory histidine kinase protein FasB [K07706; EC 2.7.13.3]
- MGAS15252_1203: signal transduction kinase [K07706; EC 2.7.13.3]
- fasC (MGAS15252_0232): TCS signal transduction sensory histidine kinase protein FasC [K07706; EC 2.7.13.3]
- fasA (MGAS15252_0233): TCS signal transduction response regulator protein FasA [K07707]
- MGAS15252_0010: hypothetical protein [K01467; EC 3.5.2.6]
- MGAS15252_1229: TCS signal transduction sensor histidine kinase [K11617; EC 2.7.13.3]
- MGAS15252_1228: TCS signal transduction response regulator [K11618]
- salR (MGAS15252_1475): salvaricin regulon TCS response regulator SalR [K14989]
- glnA (MGAS15252_1442): glutamine synthetase protein GlnA [K01915; EC 6.3.1.2]
- atoD.2 (MGAS15252_1241): acyl CoA:acetate/3-ketoacid CoA transferase alpha subunit AtoD [K01034; EC 2.8.3.8, 2.8.3.9]
- atoD.1 (MGAS15252_0156): butyrate-acetoacetate CoA-transferase alpha subunit AtoD [K01034; EC 2.8.3.8, 2.8.3.9]
- atoA.1 (MGAS15252_0157): butyrate-acetoacetate CoA-transferase beta subunit AtoA [K01035; EC 2.8.3.8, 2.8.3.9]
- atoA.2 (MGAS15252_1242): acyl CoA:acetate/3-ketoacid CoA transferase beta subunit AtoA [K01035; EC 2.8.3.8, 2.8.3.9]
- atoE (MGAS15252_0153): short chain fatty acids transport protein AtoE [K02106]
- MGAS15252_0461: 3-ketoacyl-CoA thiolase/acetyl-CoA acetyltransferase [K00626; EC 2.3.1.9]
- atoB.2 (MGAS15252_1240): 3-ketoacyl-CoA thiolase/acetyl-CoA acetyltransferase protein AtoB [K00626; EC 2.3.1.9]
- atoB.1 (MGAS15252_0155): acetyl-CoA acetyltransferase AtoB [K00626; EC 2.3.1.9]
- MGAS15252_1191: TCS signal transduction sensor kinase [K07718; EC 2.7.13.3]
- yesM (MGAS15252_1162): TCS signal transduction sensor kinase protein YesM [K07718; EC 2.7.13.3]
- MGAS15252_0811: TCS signal transduction response regulator [K07720]
- MGAS15252_1190: TCS signal transduction response regulator [K07720]
- yesN (MGAS15252_1163): TCS signal transduction response regulator protein YesN [K07720]
- MGAS15252_0057: protein tyrosine phosphatase [K25307; EC 3.1.3.48]

The pathway described above: Two-component system - Streptococcus pyogenes MGAS15252 (serotype M59)
KEGG pathway stg02020
Class: Environmental Information Processing > Signal transduction

Two-component signal transduction systems enable bacteria to sense, respond, and adapt to changes in their environment or in their intracellular state. Each two-component system consists of a sensor protein-histidine kinase (HK) and a response regulator (RR). In the prototypical two-component pathway, the sensor HK phosphorylates its own conserved His residue in response to a signal(s) in the environment. Subsequently, the phosphoryl group of HK is transferred onto a specific Asp residue on the RR. The activated RR can then effect changes in cellular physiology, often by regulating gene expression. Two-component pathways thus often enable cells to sense and respond to stimuli by inducing changes in transcription.
